Lipopolysaccharide biosynthesis in Parabacteroides merdae
Subsystem of 46503.2312 (emmamglass/PATHGENN), a genome-scale metabolic model of Parabacteroides merdae. It holds 13 reactions and 19 genes.
The model file names no subsystems; reactions are grouped by the subsystem or pathway that their identifiers have in BiGG, VMH, KEGG or MetaCyc, so a group may be only a fragment of its pathway.
Identifiers like pdi:BDI_2591 are KEGG genes, often of other species, which seem to stand in for this genome's matching genes.

- H2O + UDP-2,3-bis(3-hydroxytetradecanoyl)glucosamine -> 2 H+ + UMP + Lipid X in the cytosol. Udp-2,3-Diacylglucosamine Pyrophosphatase (EC 3.6.1.54), encoded by pdi:BDI_2591.
- UDP-2,3-bis(3-hydroxytetradecanoyl)glucosamine + Lipid X <-> Lipid A disaccharide + UDP in the cytosol. Udp-2,3-Bis(3-Hydroxytetradecanoyl)Glucosamine:2,3-Bis-(3-Hydroxytetradecanoyl)-Alpha-D-Glucosaminyl-1-Phosphate 2,3-Bis(3-Hydroxytetradecanoyl)-Glucosaminyltransferase (EC 2.4.1.182), encoded by bacc:BRDCF_p905 or pdi:BDI_2636.
- ATP + Lipid A disaccharide <-> Lipid IV(A) + ADP + H+ in the cytosol. Lipid-A 4'-Kinase (EC 2.7.1.130), encoded by parc:CI960_02970.
- CMP-KDO + Lipid IV(A) <-> KDO-lipid IV(A) + CMP + H+ in the cytosol. Cmp-3-Deoxy-D-Manno-Oct-2-Ulosonate:Lipid Iva 3-Deoxy-D-Manno-Oct-2-Ulosonate Transferase (EC 2.4.99.12), encoded by parc:CI960_17625 or hor:Hore_18890.
- KDO-lipid IV(A) + CMP-KDO <-> kdo2-lipid iva + CMP + H+ in the cytosol. Cmp-3-Deoxy-D-Manno-Oct-2-Ulosonate:(Kdo)-Lipid Iva 3-Deoxy-D-Manno-Oct-2-Ulosonate Transferase (EC 2.4.99.13), encoded by parc:CI960_17625 or hor:Hore_18890.
- kdo2-lipid iva + Dodecanoyl-ACP <-> Lauroyl-KDO2-lipid IV(A) + ACP in the cytosol. LAUROYLACYLTRAN-RXN (EC 2.3.1.-, 2.3.1.241), encoded by pdi:BDI_0047.
- kdo2-lipid a + ACP <-> Lauroyl-KDO2-lipid IV(A) + Myristoyl-ACP in the cytosol. Endotoxin Synthesis (myristoyl transferase) (EC 2.3.1.-), encoded by btrh:F543_17070.
- UDP-N-acetylglucosamine + H+ + HMA <-> UDP-3-O-(beta-hydroxymyristoyl)-N-acetylglucosamine + ACP in the cytosol. (R)-3-Hydroxytetradecanoly-[Acyl-Carrier-Protein]:Udp-N-Acetyl-Glucosamine 3-O-(3-Hydroxytetradecanoyl)Transferase (EC 2.3.1.129), encoded by pdi:BDI_0384 or pdi:BDI_2106.
- UDP-3-O-(beta-hydroxymyristoyl)-N-acetylglucosamine + H2O <-> Acetate + UDP-3-O-(beta-hydroxymyristoyl)-D-glucosamine in the cytosol. LpxC deacetylase (EC 3.5.1.108), encoded by bpo:BP951000_0642 or parc:CI960_16960.
- UDP-2,3-bis(3-hydroxytetradecanoyl)glucosamine + ACP <-> UDP-3-O-(beta-hydroxymyristoyl)-D-glucosamine + HMA in the cytosol. (3R)-3-Hydroxymyristoyl-[Acyl-Carrier Protein]:Udp-3-O-[(3R)-3-Hydroxymyristoyl]-Alpha-D-Glucosamine N-Acetyltransferase (EC 2.3.1.191), encoded by parc:CI960_16955.
- H2O + Phosphoenolpyruvate + D-Arabinose5-phosphate -> Phosphate + 3-Deoxy-D-manno-octulosonate8-phosphate in the cytosol. 2-Dehydro-3-deoxy-D-octonate-8-phosphate (EC 2.5.1.55, 4.1.2.16), encoded by parc:CI960_04845.
- 3-Deoxy-D-manno-octulosonate8-phosphate + H2O -> Phosphate + KDO in the cytosol. 3-Deoxy-Manno-Octulosonate-8-Phosphatase (EC 3.1.3.45), encoded by era:ERE_05920 or mgel:G5B37_10200 or pdi:BDI_0168.
- KDO + CTP -> CMP-KDO + PPi + H+ in the cytosol. CTP:3-deoxy-D-manno-octulosonate cytidylyltransferase (EC 2.7.7.38), encoded by lyj:FKV23_08795 or parc:CI960_12390.